A KEGG organism pathway
Organism: Pseudomonas putida HB3267 (Prokaryotes > Bacteria > other Gammaproteobacteria > Pseudomonas)
Derived from the reference map by orthology, which does not show that the pathway is active here.

[Reaction sequence 1 (genes listed for only part of it)]
(1) Sulfur-carrier protein => Adenylyl-[sulfur-carrier protein]. Reaction R07459. No gene is listed for this step.
(2) Adenylyl-[sulfur-carrier protein] => Thiocarboxy-[sulfur-carrier protein]. [Enzyme]-S-sulfanylcysteine + Adenylyl-[sulfur-carrier protein] + Reduced acceptor <=> AMP + Thiocarboxy-[sulfur-carrier protein] + [Enzyme]-cysteine + Acceptor (R07461, EC 2.8.1.4). Catalysed by tRNA uracil 4-sulfurtransferase: B479_24705.
(3) New starting compound: Glycine => Iminoglycine. Glycine + Oxygen <=> Iminoglycine + Hydrogen peroxide (R07463, EC 1.4.3.19). Catalysed by glycine oxidase: B479_03585, B479_18770.
(4) 1-Deoxy-D-xylulose 5-phosphate + Iminoglycine + Thiocarboxy-[sulfur-carrier protein] => 2-[(2R,5Z)-2-Carboxy-4-methylthiazol-5(2H)-ylidene]ethyl phosphate. 1-Deoxy-D-xylulose 5-phosphate + Iminoglycine + Thiocarboxy-[sulfur-carrier protein] <=> 2-[(2R,5Z)-2-Carboxy-4-methylthiazol-5(2H)-ylidene]ethyl phosphate + Sulfur-carrier protein + 2 H2O (R10247, EC 2.8.1.10). Catalysed by thiazole synthase: thiG (B479_24990).
(5) 2-[(2R,5Z)-2-Carboxy-4-methylthiazol-5(2H)-ylidene]ethyl phosphate => 2-(2-Carboxy-4-methylthiazol-5-yl)ethyl phosphate. Reaction R09977. No gene is listed for this step.
(6) New starting compound: Aminoimidazole ribotide => 4-Amino-2-methyl-5-(phosphooxymethyl)pyrimidine. Aminoimidazole ribotide + S-Adenosyl-L-methionine <=> 4-Amino-2-methyl-5-(phosphooxymethyl)pyrimidine + 5'-Deoxyadenosine + L-Methionine + Formate + CO (R03472, EC 4.1.99.17). Catalysed by phosphomethylpyrimidine synthase: B479_24075.
(7) 4-Amino-2-methyl-5-(phosphooxymethyl)pyrimidine => 4-Amino-5-hydroxymethyl-2-methylpyrimidine diphosphate. ATP + 4-Amino-2-methyl-5-(phosphooxymethyl)pyrimidine <=> ADP + 4-Amino-5-hydroxymethyl-2-methylpyrimidine diphosphate (R04509, EC 2.7.4.7). Catalysed by hydroxymethylpyrimidine/phosphomethylpyrimidine kinase: B479_23360.
(8) 4-Amino-5-hydroxymethyl-2-methylpyrimidine diphosphate + 2-(2-Carboxy-4-methylthiazol-5-yl)ethyl phosphate => Thiamin monophosphate. 4-Amino-5-hydroxymethyl-2-methylpyrimidine diphosphate + 2-(2-Carboxy-4-methylthiazol-5-yl)ethyl phosphate <=> Thiamin monophosphate + Diphosphate + CO2 (R10712, EC 2.5.1.3). Catalysed by thiamine-phosphate pyrophosphorylase: thiE (B479_23365).
(9) Thiamin monophosphate => Thiamin diphosphate. ATP + Thiamin monophosphate <=> ADP + Thiamin diphosphate (R00617, EC 2.7.4.16). Catalysed by thiamine-monophosphate kinase: B479_03085.

[Reaction sequence 2 (genes listed for only part of it)]
(1) 5-(2-Hydroxyethyl)-4-methylthiazole => 4-Methyl-5-(2-phosphooxyethyl)thiazole. Reaction R04448. No gene is listed for this step.
(2) New starting compound: 4-Amino-5-hydroxymethyl-2-methylpyrimidine => 4-Amino-2-methyl-5-(phosphooxymethyl)pyrimidine. ATP + 4-Amino-5-hydroxymethyl-2-methylpyrimidine <=> ADP + 4-Amino-2-methyl-5-(phosphooxymethyl)pyrimidine (R03471, EC 2.7.1.49). Catalysed by hydroxymethylpyrimidine/phosphomethylpyrimidine kinase: B479_23360.
(3) 4-Amino-2-methyl-5-(phosphooxymethyl)pyrimidine => 4-Amino-5-hydroxymethyl-2-methylpyrimidine diphosphate. Reaction R04509 (B479_23360), as in step 7 of reaction sequence 1.
(4) 4-Amino-5-hydroxymethyl-2-methylpyrimidine diphosphate + 4-Methyl-5-(2-phosphooxyethyl)thiazole => Thiamin monophosphate. 4-Amino-5-hydroxymethyl-2-methylpyrimidine diphosphate + 4-Methyl-5-(2-phosphooxyethyl)thiazole <=> Diphosphate + Thiamin monophosphate (R03223, EC 2.5.1.3). Catalysed by thiamine-phosphate pyrophosphorylase: thiE.

[Further reactions]
* Thiamin monophosphate => Thiamine. Thiamin monophosphate + H2O <=> Thiamine + Orthophosphate (R02135, EC 3.1.3.100). Catalysed by ribosome biogenesis GTPase / thiamine phosphate phosphatase: B479_23980.
* Thiamin diphosphate => Thiamin monophosphate. Thiamin diphosphate + H2O <=> Thiamin monophosphate + Orthophosphate (R00615, EC 3.6.1.-). Catalysed by ribosome biogenesis GTPase / thiamine phosphate phosphatase: B479_23980.
* Thiamin diphosphate => Thiamin triphosphate. Thiamin diphosphate + ADP <=> Thiamin triphosphate + AMP (R11319, EC 2.7.4.3). Catalysed by adenylate kinase: adk (B479_05840).
* Thiamine => 4-Amino-5-hydroxymethyl-2-methylpyrimidine + 5-(2-Hydroxyethyl)-4-methylthiazole. Thiamine + H2O <=> 4-Amino-5-hydroxymethyl-2-methylpyrimidine + 5-(2-Hydroxyethyl)-4-methylthiazole + H+ (R02133, EC 3.5.99.2). Catalysed by thiaminase (transcriptional activator TenA): B479_13360, B479_13365.
* 4-Amino-5-aminomethyl-2-methylpyrimidine => 4-Amino-5-hydroxymethyl-2-methylpyrimidine. 4-Amino-5-aminomethyl-2-methylpyrimidine + H2O <=> 4-Amino-5-hydroxymethyl-2-methylpyrimidine + Ammonia (R09993, EC 3.5.99.2). Catalysed by thiaminase (transcriptional activator TenA): B479_13360, B479_13365.
* D-Glyceraldehyde 3-phosphate + Pyruvate => 1-Deoxy-D-xylulose 5-phosphate. Pyruvate + D-Glyceraldehyde 3-phosphate <=> 1-Deoxy-D-xylulose 5-phosphate + CO2 (R05636, EC 2.2.1.7). Catalysed by 1-deoxy-D-xylulose-5-phosphate synthase: B479_03115.
* [Enzyme]-cysteine + L-Cysteine => [Enzyme]-S-sulfanylcysteine. [Enzyme]-cysteine + L-Cysteine <=> [Enzyme]-S-sulfanylcysteine + L-Alanine (R07460, EC 2.8.1.7). Catalysed by cysteine desulfurase: B479_04705, B479_16325.

The pathway described above: Thiamine metabolism - Pseudomonas putida HB3267
KEGG pathway ppuh00730
Class: Metabolism > Metabolism of cofactors and vitamins
